One subsystem of agita_genomic (mishakula-group/Dechloromonas_agitata_GSM), a genome-scale metabolic model of an organism or community that the file does not name: 4 reactions and 3 genes.

- 2-Oxoglutarate-c0 + L-Leucine-c0 ⇌ L-Glutamate-c0 + 4MOP-c0 in the cytosol. L-Leucine:2-oxoglutarate aminotransferase (EC 2.6.1.42), encoded by NZ_KI912532_1_1054905_1054018 or NZ_KI912532_1_3609769_3610662.
- 2-Oxoglutarate-c0 + L-Valine-c0 ⇌ L-Glutamate-c0 + 3-Methyl-2-oxobutanoate-c0 in the cytosol. L-Valine:2-oxoglutarate aminotransferase (EC 2.6.1.42), encoded by NZ_KI912532_1_1054905_1054018 or NZ_KI912532_1_3609769_3610662.
- Pyruvate-c0 + L-Valine-c0 ⇌ L-Alanine-c0 + 3-Methyl-2-oxobutanoate-c0 in the cytosol. L-Valine:pyruvate aminotransferase (EC 2.6.1.66), encoded by NZ_KI912532_1_249707_250861.
- 2-Oxoglutarate-c0 + L-Isoleucine-c0 ⇌ L-Glutamate-c0 + 3MOP-c0 in the cytosol. L-Isoleucine:2-oxoglutarate aminotransferase (EC 2.6.1.42), encoded by NZ_KI912532_1_1054905_1054018 or NZ_KI912532_1_3609769_3610662.

Genes: NZ_KI912532_1_1054905_1054018, NZ_KI912532_1_3609769_3610662, NZ_KI912532_1_249707_250861

Subsystem: L-alanine biosynthesis I